SRR9220364.asm1 (Gibbons-Lab/2021_microbiome_course_data): Vitamins and Cofactor Biosynthesis
Organism: an organism or community that the file does not name
4 reactions and 2 genes.
The model file names no subsystems; reactions are grouped by the subsystem or pathway that their identifiers have in BiGG, VMH, KEGG or MetaCyc, so a group may be only a fragment of its pathway.

1. Hydroxymethylpyrimidine kinase (CTP)
   4-Amino-5-hydroxymethyl-2-methylpyrimidine + CTP -> 4-Amino-2-methyl-5-phosphomethylpyrimidine + CDP + H+  (cytosol)
   Genes: k141_21_186
   MetaNetX MNXR143165

2. Hydroxymethylpyrimidine kinase (UTP)
   4-Amino-5-hydroxymethyl-2-methylpyrimidine + UTP -> 4-Amino-2-methyl-5-phosphomethylpyrimidine + H+ + UDP  (cytosol)
   Genes: k141_21_186
   MetaNetX MNXR143166

3. Hydroxymethylpyrimidine kinase (GTP)
   4-Amino-5-hydroxymethyl-2-methylpyrimidine + GTP -> 4-Amino-2-methyl-5-phosphomethylpyrimidine + GDP + H+  (cytosol)
   Genes: k141_21_186
   MetaNetX MNXR143167

4. Phosphopantothenate-cysteine ligase, EC 6.3.2.5
   D-4'-Phosphopantothenate + CTP + L-Cysteine -> N-((R)-4-Phosphopantothenoyl)-L-cysteine + CDP + H+ + Phosphate  (cytosol)
   Genes: k141_9_10
   MetaNetX MNXR103118

Genes: k141_21_186, k141_9_10